Alternate Carbon and Nitrogen source, Amines and Polyamines Metabolism in an organism or community that the file does not name
Subsystem of SRR9274872.asm1 (Gibbons-Lab/2021_microbiome_course_data), a genome-scale metabolic model of an organism or community that the file does not name. It holds 8 reactions and 2 genes.
The model file names no subsystems; reactions are grouped by the subsystem or pathway that their identifiers have in BiGG, VMH, KEGG or MetaCyc, so a group may be only a fragment of its pathway.

- Choline sulfate + H2O => Choline + H+ + Sulfate in the cytosol. CHOLINE-SULFATASE-RXN (EC 3.1.6.6), encoded by k141_61_15.
- L-Carnitine + NAD+ => 3 dehydrocarnitine + H+ + NADH in the cytosol. Carnitine 3 dehydrogenase, no gene assigned.
- 3 dehydrocarnitine + Succinyl-CoA => 3 dehydrocarnitine coenzyme A + Succinate in the cytosol. 3 oxoacid CoA transferase  Succinyl CoA dehydrocarnitine, no gene assigned.
- CoA + 3 dehydrocarnitine coenzyme A <=> Acetyl-CoA + Glycine betaine coenzyme A in the cytosol. Glycine betaine CoA C acetyltransferase, no gene assigned.
- Glycine betaine coenzyme A + H2O => CoA + Glycine betaine + H+ in the cytosol. Glycine betaine CoA thioesterase, no gene assigned.
- Glycine betaine + H2O + O2 => N,N-Dimethylglycine + Formaldehyde + Hydrogen peroxide in the cytosol. Glycine betaine demethylase, no gene assigned.
- N,N-Dimethylglycine + H2O + NAD+ <=> Formaldehyde + H+ + NADH + Sarcosine in the cytosol. Dimethylglycine dehydrogenase, no gene assigned.
- O2 + Sarcosine + 5,6,7,8-Tetrahydrofolate => Glycine + Hydrogen peroxide + 5,10-Methylenetetrahydrofolate in the cytosol. Sarcosine oxidase  tetrahydrofolate dependent, encoded by k141_23_24.